One subsystem of 35790.36 (emmamglass/PATHGENN), a genome-scale metabolic model of Rickettsia japonica: 6 reactions and 8 genes.
The model file names no subsystems; reactions are grouped by the subsystem or pathway that their identifiers have in BiGG, VMH, KEGG or MetaCyc, so a group may be only a fragment of its pathway.
The model names genes by KEGG entries, such as net:Neut_0907. These are probably homologs, not this organism's own genes.

reaction | equation | compartment | EC | gene rule | PMID
Udp-N-Acetylmuramoyl-L-Alanyl-D-Glutamyl-L-Lysine:Alanyl-D-Alanine Ligase (Adp-Forming) | UDP-N-acetylmuramoyl-L-alanyl-D-glutamyl-L-lysine + ATP + Ala-Ala ⇌ UDP-N-acetylmuramoyl-L-alanyl-D-glutamyl-L-lysyl-D-alanyl-D-alanine + ADP + Phosphate + H+ | cytosol | 6.3.2.10 | net:Neut_0907 or halk:CUU95_12670 or hmo:HM1_1592 or rja:RJP_0717 | -
Undecaprenyl-diphosphate phosphohydrolase | Bactoprenyl diphosphate + H2O → Phosphate + 2 H+ + Undecaprenylphosphate | cytosol | 3.6.1.27 | ahl:AHTJS_02780 or eft:M395_11980 | -
Udpmurac(Oyl-L-Ala-D-Gamma-Glu-L-Lys-D-Ala-D-Ala):Undecaprenyl-Phosphate Phospho-N-Acetylmuramoyl-Pentapeptide-Transferase | Undecaprenylphosphate + UDPMurAc(oyl-L-Ala-D-gamma-Glu-L-Lys-D-Ala-D-Ala) ⇌ MurAc(oyl-L-Ala-D-gamma-Glu-L-Lys-D-Ala-D-Ala)-diphospho- undecaprenol + UMP | cytosol | 2.7.8.13 | rja:RJP_0718 | -
Udp-N-Acetylmuramoyl-L-Alanyl-Gamma-D-Glutamyl-Meso-2,6-Diaminopimeloyl-D-Alanyl-D-Alanine:Undecaprenyl-Phosphate Phospho-N-Acetylmuramoyl-Pentapeptide-Transferase | UDP-N-acetylmuramoyl-L-alanyl-D-glutamyl-6-carboxy-L-lysyl-D-alanyl- D-alanine + Undecaprenylphosphate ⇌ Undecaprenyl-diphospho-N-acetylmuramoyl-L-alanyl-D-glutamyl-meso-2-6-diaminopimeloyl-D-alanyl-D-alanine + UMP | cytosol | 2.7.8.13 | rja:RJP_0718 | -
Udp-N-Acetyl-D-Glucosamine:Undecaprenyl-Diphospho-N-Acetylmuramoyl-L-Alanyl-Gamma-D-Glutamyl-Meso-2,6-Diaminopimeloyl-D-Alanyl-D-Alanine 4-Beta-N-Acetylglucosaminlytransferase | Undecaprenyl-diphospho-N-acetylmuramoyl-L-alanyl-D-glutamyl-meso-2-6-diaminopimeloyl-D-alanyl-D-alanine + UDP-N-acetylglucosamine ⇌ Undecaprenyl-diphospho-N-acetylmuramoyl--N-acetylglucosamine-L-ala-D-glu-meso-2-6-diaminopimeloyl-D-ala-D-ala + UDP | cytosol | 2.4.1.227 | rja:RJP_0441 | -
Udp-N-Acetyl-D-Glucosamine:N-Acetyl-Alpha-D-Muramyl(Oyl-L-Ala-Gamma-D-Glu-L-Lys-D-Ala-D-Ala)-Diphosphoundecaprenol 4-Beta-N-Acetylglucosaminlytransferase | UDP-N-acetylglucosamine + MurAc(oyl-L-Ala-D-gamma-Glu-L-Lys-D-Ala-D-Ala)-diphospho- undecaprenol ⇌ Undecaprenyl-diphospho-N-acetylmuramoyl-(N-acetylglucosamine)-L-alanyl-gamma-D-glutamyl-L-lysyl-D-alanyl-D-alanine + UDP | cytosol | 2.4.1.227 | rja:RJP_0441 | -

Subsystem: Peptidoglycan biosynthesis